GCA_014931415.1 (dienerlab/2026_strain_course): lipid IVA biosynthesis
Organism: an organism or community that the file does not name
7 reactions and 6 genes.

- UDP-N-acetylglucosamine + HMA => UDP-3-O-(beta-hydroxymyristoyl)-N-acetylglucosamine + ACP in the cytosol. (R)-3-Hydroxytetradecanoly-[acyl-carrier-protein]:UDP-N-acetyl-glucosamine 3-O-(3-hydroxytetradecanoyl)transferase (EC 2.3.1.129), encoded by CP063121_1_910.
- H2O + UDP-3-O-(beta-hydroxymyristoyl)-N-acetylglucosamine <=> Acetate + UDP-3-O-(beta-hydroxymyristoyl)-D-glucosamine in the cytosol. UDP-3-O-[(3R)-3-hydroxymyristoyl]-N-acetylglucosamine amidohydrolase (EC 3.5.1.108), encoded by CP063121_1_1120.
- UDP-3-O-(beta-hydroxymyristoyl)-D-glucosamine + HMA => H+ + UDP-2,3-bis(3-hydroxytetradecanoyl)glucosamine + ACP in the cytosol. (3R)-3-hydroxymyristoyl-[acyl-carrier protein]:UDP-3-O-[(3R)-3-hydroxymyristoyl]-alpha-D-glucosamine N-acetyltransferase (EC 2.3.1.191), encoded by CP063121_1_908.
- H2O + UDP-2,3-bis(3-hydroxytetradecanoyl)glucosamine => 2 H+ + UMP + Lipid X in the cytosol. UDP-2,3-bis[(3R)-3-hydroxymyristoyl]-alpha-D-glucosamine 2,3-bis[(3R)-3-hydroxymyristoyl]-beta-D-glucosaminyl 1-phosphate phosphohydrolase (EC 3.6.1.54), encoded by CP063121_1_762.
- UDP-2,3-bis(3-hydroxytetradecanoyl)glucosamine + Lipid X <=> UDP + Lipid A disaccharide in the cytosol. UDP-2,3-bis(3-hydroxytetradecanoyl)glucosamine:2,3-bis-(3-hydroxytetradecanoyl)-alpha-D-glucosaminyl-1-phosphate 2,3-bis(3-hydroxytetradecanoyl)-glucosaminyltransferase (EC 2.4.1.182), encoded by CP063121_1_911.
- ATP + Lipid A disaccharide => H+ + ADP + Lipid IV(A) in the cytosol. ATP:2,3,2',3'-tetrakis(3-hydroxytetradecanoyl)-D-glucosaminyl-beta-D-1,6-glucosaminyl-alpha-phosphate 4-O'-phosphotransferase (EC 2.7.1.130), encoded by CP063121_1_1190.
- 2 H+ + 2 NADH + O2 => 2 H2O + 2 NAD in the cytosol. rxn13771 (EC 3.6.1.54), encoded by CP063121_1_762.

Genes: CP063121_1_762, CP063121_1_1120, CP063121_1_911, CP063121_1_1190, CP063121_1_908, CP063121_1_910